Methane metabolism in Clostridium botulinum Ba4 str. 657
Subsystem of 515621.3 (emmamglass/PATHGENN), a genome-scale metabolic model of Clostridium botulinum Ba4 str. 657. It holds 16 reactions and 26 genes.
The model file names no subsystems; reactions are grouped by the subsystem or pathway that their identifiers have in BiGG, VMH, KEGG or MetaCyc, so a group may be only a fragment of its pathway.
Gene identifiers with a prefix, such as abi:Aboo_0638, appear to be sequence matches in KEGG and can belong to other species.

1. D-Arabino-Hex-3-Ulose-6-Phosphate Isomerase (rxn03644_c), EC 5.3.1.27
   D-arabino-6-Phospho-hex-3-ulose ⇌ D-fructose-6-phosphate  (cytosol)
   Genes: abi:Aboo_0638 or jeo:JMA_29160 or metz:METMT2_0042

2. Fructose-1,6-Bisphosphatase, Putative / D-Fructose-1,6-Bisphosphate 1-Phosphohydrolase, Putative / Fbpase, Putative (rxn31218_c), EC 3.1.3.11
   D-fructose-1,6-bisphosphate + H2O ⇌ Phosphate + D-fructose-6-phosphate  (cytosol)
   Genes: cbo:CBO2616 or cbi:CLJ_B0592

3. Phosphofructokinase (rxn34257_c), EC 2.7.1.11
   ATP + D-fructose-6-phosphate ⇌ ADP + H+ + D-fructose-1,6-bisphosphate  (cytosol)
   Genes: cbl:CLK_2805 or cbi:CLJ_B2197

4. Fructose-Bisphosphate Aldolase, Putative (rxn31335_c), EC 4.1.2.13
   Glycerone-phosphate + Glyceraldehyde3-phosphate ⇌ D-fructose-1,6-bisphosphate  (cytosol)
   Genes: cbi:CLJ_B0240

5. Methanol:Coenzyme M Methyltransferase (rxn15963_c), EC 2.1.1.-, 2.1.1.90
   Methanol + CoM → Methyl CoM + H2O  (cytosol)
   Genes: cbi:CLJ_B1598 or mmak:MMKA1_09200

6. dimethylamine:5-hydroxybenzimidazolylcobamide Co-methyltransferase (rxn16845_c), EC 2.1.1.249
   (CH3)2NH + CoM ⇌ Methanamine + Methyl CoM  (cytosol)
   Genes: cbi:CLJ_B1597

7. Methylamine:L-glutamate N-methyltransferase (rxn01160_c), EC 2.1.1.21
   Methanamine + L-Glutamate ⇌ N-Methyl-L-glutamate + NH3  (cytosol)
   Genes: mana:MAMMFC1_02802

8. 5,10-methylenetetrahydromethanopterin:glycine hydroxymethyltransferase (rxn15964_c), EC 2.1.2.-, 2.1.2.1
   H4MPT + L-Serine ⇌ 5,10-Methylenetetrahydromethanopterin + H2O + Glycine  (cytosol)
   Genes: cbl:CLK_1980 or aji:C0Z10_10315

9. GTP:2-phospho-L-lactate guanylyltransferase (rxn16234_c), EC 2.7.7.68
   (2S)-2-(phosphonatooxy)propanoate + GTP ⇌ lactyl-(2)-diphospho-(5')-guanosine + PPi  (cytosol)
   Genes: mel:Metbo_1012

10. (2S)-Lactyl-2-Diphospho-5'-Guanosine:7,8-Didemethyl-8-Hydroxy-5-Deazariboflavin Lactylphosphotransferase (rxn16235_c), EC 2.7.8.28
   7,8-didemethyl-8-hydroxy-5-deazariboflavin + lactyl-(2)-diphospho-(5')-guanosine → 10-[(2S,3S,4R)-5-{[(1S)-1-carboxylatoethyl phosphonato]oxy}-2,3,4-trihydroxypentyl]-8-hydroxy- 2,4-dioxo-2H,3H,4H,10H-pyrimido[4,5-b]quinolin-3-ide + H+ + GMP  (cytosol)
   Genes: metb:AW729_08505

11. L-glutamate:coenzyme F420-0 ligase (GDP-forming) (rxn16236_c), EC 6.3.2.31
   10-[(2S,3S,4R)-5-{[(1S)-1-carboxylatoethyl phosphonato]oxy}-2,3,4-trihydroxypentyl]-8-hydroxy- 2,4-dioxo-2H,3H,4H,10H-pyrimido[4,5-b]quinolin-3-ide + L-Glutamate + GTP → Coenzyme F420-1 + Phosphate + GDP + H+  (cytosol)
   Genes: metz:METMT2_1045

12. L-glutamate:coenzyme F420-1 ligase (GDP-forming) (rxn16237_c), EC 6.3.2.34
   Coenzyme F420-1 + L-Glutamate + GTP → Coenzyme F420 + Phosphate + GDP + H+  (cytosol)
   Genes: metz:METMT2_1045

13. rxn07849 (rxn07849_c), EC 1.2.99.5
   Formylmethanofuran + H2O ⇌ Methanofuran + Formate  (cytosol)
   Genes: cbi:CLJ_B1863 or dth:DICTH_1969 or dat:HRM2_03480

14. Formate dehydrogenase (NADP+) (rxn33750_c), EC 1.17.1.10, 1.2.1.43
   NADP + Formate → NADPH + CO2  (cytosol)
   Genes: sus:Acid_3510 or dbr:Deba_1743

15. (R)-2-phospho-3-sulfolactate phosphohydrolase (rxn04036_c), EC 3.1.3.71
   (2R)-Phosphosulfolactate + H2O → (2R)-3-Sulfolactate + Phosphate  (cytosol)
   Genes: cbi:CLJ_B3884

16. carbon-monoxide,water:ferredoxin oxidoreductase (rxn33380_c), EC 1.2.7.4
   CO2 + 3 H+ + Reducedferredoxin ⇌ H2O + CO + Oxidizedferredoxin  (cytosol)
   Genes: cbi:CLJ_B1447 or cbi:CLJ_B2428 or cbi:CLJ_B1446